Generated by homology with MetaCyc database (JunGeng/Microbiota-D3): L-methionine biosynthesis IV (archaea)
Organism: an organism or community that the file does not name
3 reactions and 4 genes.

- 5-METHYL-THF-GLU-N + L-homocysteine -> L-methionine + H4PteGlun in the system. cob(I)alamin-dependent methionine synthase (EC 2.1.1.13), encoded by WP_003499226.1.
- ATP + L-aspartate -> ADP + L-aspartyl-4-phosphate in the system. aspartate kinase;aspartokinase (EC 2.7.2.4), encoded by WP_003498042.1 or WP_003502902.1.
- L-aspartate 4-semialdehyde + NADP+ + phosphate <-> L-aspartyl-4-phosphate + NADPH + H+ in the system. aspartate semialdehyde dehydrogenase;aspartate-beta-semialdehyde dehydrogenase;aspartate-semialdehyde dehydrogenase (EC 1.2.1.11), encoded by WP_009298123.1.